Path2Models BMID000000141034: Benzoxazinoid biosynthesis
Organism: Desulfitobacterium hafniense (strain DCB-2 / DSM 10664)
1 reaction and 4 genes.
The model assigns no subsystems; reactions are grouped by the KEGG pathway of their KEGG reaction, so a group may be only a fragment of its pathway. Arrows are two-way because the pipeline did not curate directions.

1. (1S,2R)-1-C-(indol-3-yl)glycerol 3-phosphate D-glyceraldehyde-3-phosphate-lyase, EC 4.1.2.8, 4.2.1.20
   indole + D-glyceraldehyde 3-phosphate ⇌ (1S,2R)-1-C-(indol-3-yl)glycerol 3-phosphate(2-)  (intracellular)
   Genes: Dhaf_4374 or MetaCyc_GCV8_886_MONOMER or MetaCyc_GCV8_4454_MONOMER or MetaCyc_GCV8_4455_MONOMER